Aminobenzoate degradation - Pandoraea pnomenusa
KEGG pathway prb00627
Organism: Pandoraea pnomenusa (Prokaryotes > Bacteria > Betaproteobacteria > Pandoraea)
Derived from the reference map by orthology, which does not show that the pathway is active here.
Class: Metabolism > Xenobiotics biodegradation and metabolism

[Reactions]
Anthranilate => Anthraniloyl-CoA. ATP + Anthranilate + CoA <=> AMP + Diphosphate + Anthraniloyl-CoA (R00982, EC 6.2.1.32). Catalysed by 2-aminobenzoate-CoA ligase: X636_02170.
Anthraniloyl-CoA => 2-Amino-5-oxocyclohex-1-enecarbonyl-CoA. Anthraniloyl-CoA + Oxygen + 2 NADH + 2 H+ <=> 2-Amino-5-oxocyclohex-1-enecarbonyl-CoA + H2O + 2 NAD+ (R03998, EC 1.14.13.40). Catalysed by anthraniloyl-CoA monooxygenase: X636_02190.
Anthraniloyl-CoA => 2-Amino-5-oxocyclohex-1-enecarbonyl-CoA. Anthraniloyl-CoA + Oxygen + 2 NADPH + 2 H+ <=> 2-Amino-5-oxocyclohex-1-enecarbonyl-CoA + H2O + 2 NADP+ (R03999, EC 1.14.13.40). Catalysed by anthraniloyl-CoA monooxygenase: X636_02190.
Benzoyl phosphate => Benzoate. Benzoyl phosphate + H2O <=> Benzoate + Orthophosphate (R01421, EC 3.6.1.7). Catalysed by acylphosphatase: X636_08255, X636_24085.
Benzoate => Benzoyl-CoA. ATP + Benzoate + CoA <=> AMP + Diphosphate + Benzoyl-CoA (R01422, EC 6.2.1.25). Catalysed by benzoate-CoA ligase: X636_02815.
4-Hydroxy-3-methoxy-benzaldehyde => Vanillate. 4-Hydroxy-3-methoxy-benzaldehyde + NAD+ + H2O <=> Vanillate + NADH + H+ (R05699, EC 1.2.1.67). Catalysed by vanillin dehydrogenase: X636_15515.
Vanillate => 3,4-Dihydroxybenzoate. Vanillate + Oxygen + NADH + H+ <=> 3,4-Dihydroxybenzoate + NAD+ + H2O + Formaldehyde (R05274, EC 1.14.13.82). Catalysed by vanillate monooxygenase: X636_11695; vanillate monooxygenase ferredoxin subunit: X636_11690.
4-Hydroxybenzaldehyde => 4-Hydroxybenzoate. 4-Hydroxybenzaldehyde + NAD+ + H2O <=> 4-Hydroxybenzoate + NADH + H+ (R01293, EC 1.2.1.28). Catalysed by benzaldehyde dehydrogenase (NAD): X636_11680.
(S)-4-Hydroxymandelate => 4-Hydroxyphenylglyoxylate. (S)-4-Hydroxymandelate + Acceptor <=> 4-Hydroxyphenylglyoxylate + Reduced acceptor (R04160, EC 1.1.99.31). Catalysed by (S)-mandelate dehydrogenase: X636_17015.
4-Hydroxyphenylglyoxylate => 4-Hydroxybenzaldehyde. 4-Hydroxyphenylglyoxylate <=> 4-Hydroxybenzaldehyde + CO2 (R02672, EC 4.1.1.7). Catalysed by benzoylformate decarboxylase: X636_11675.
Links Ferulate and Feruloyl-CoA. Ferulate + CoA + ATP <=> Feruloyl-CoA + Products of ATP breakdown (R05744, EC 6.2.1.34). Catalysed by trans-feruloyl-CoA synthase: X636_15520, X636_23665.
(S)-Mandelate => alpha-Oxo-benzeneacetic acid. (S)-Mandelate + FMN <=> alpha-Oxo-benzeneacetic acid + Reduced FMN (R07664, EC 1.1.99.31). Catalysed by (S)-mandelate dehydrogenase: X636_17015.
alpha-Oxo-benzeneacetic acid => Benzaldehyde. alpha-Oxo-benzeneacetic acid <=> Benzaldehyde + CO2 (R01764, EC 4.1.1.7). Catalysed by benzoylformate decarboxylase: X636_11675.
Benzaldehyde => Benzoate. Benzaldehyde + NAD+ + H2O <=> Benzoate + NADH + H+ (R01419, EC 1.2.1.28). Catalysed by benzaldehyde dehydrogenase (NAD): X636_11680.
Phenol => 4-Hydroxybenzoate. 4-Hydroxybenzoate <=> Phenol + CO2 (R01238, EC 4.1.1.61). Catalysed by flavin prenyltransferase: X636_08180.
Nitrobenzene => Catechol. Nitrobenzene + Oxygen + NADH + H+ <=> Catechol + Nitrite + NAD+ (R07706, EC 1.14.12.23). Catalysed by naphthalene 1,2-dioxygenase ferredoxin component: X636_05140; naphthalene 1,2-dioxygenase ferredoxin reductase component: X636_05155.
Crotonoyl-CoA => (S)-3-Hydroxybutanoyl-CoA. (S)-3-Hydroxybutanoyl-CoA <=> Crotonoyl-CoA + H2O (R03026, EC 4.2.1.17). Catalysed by enoyl-CoA hydratase: X636_07960.
Benzamide => Benzoate. Benzamide + H2O <=> Benzoate + Ammonia (R05590, EC 3.5.1.4). Catalysed by amidase: X636_03200, X636_23265.
Links 4-Nitrobenzoate and 4-Hydroxylaminobenzoate. 4-Nitrobenzoate + 2 NADPH + 2 H+ <=> 4-Hydroxylaminobenzoate + 2 NADP+ + H2O (R13557, EC 1.7.1.-). Catalysed by 4-nitrobenzoate reductase: X636_20420.

[Other genes on the map]
X636_15510: p-hydroxycinnamoyl CoA hydratase/lyase [K18383; EC 4.1.2.61]
